Vitamin B12 metabolism in Helicobacter pylori GAM231Ai
Subsystem of AGORA2 Helicobacter pylori GAM231Ai, a genome-scale metabolic model of Helicobacter pylori GAM231Ai, version 2.01. It holds 10 reactions and 1 gene.
Reactions are grouped by the subsystem they have in other AGORA2 strains.

1. Cobinamide adenyltransferase, EC 2.5.1.17
   ATP + Cobinamide + H+ ⇌ Adenosyl cobinamide + triphosphate(5-)  (cytoplasm)
   MetaNetX MNXR81868

2. Adenosyl cobinamide kinase, EC 2.7.1.156
   Adenosyl cobinamide + ATP → Adenosyl cobinamide phosphate + ADP + H+  (cytoplasm)
   MetaNetX MNXR81559

3. Adenosyl cobinamide phosphate guanyltransferase, EC 2.7.1.156
   Adenosyl cobinamide phosphate + GTP + H+ → Adenosine-GDP-cobinamide + Diphosphate  (cytoplasm)
   MetaNetX MNXR356

4. Adenosylcobalamin 5-phosphate synthase, EC 3.1.3.73
   Adenosine-GDP-cobinamide + N1-(alpha-D-ribosyl)-5,6-dimethylbenzimidazole → Adenosylcobalamin + GMP + H+  (cytoplasm)
   MetaNetX MNXR81563

5. Oxygen Independent coproporphyrinogen-III oxidase, EC 1.3.99.22
   2 S-Adenosyl-L-methionine + Coproporphyrinogen III → 2 CO2 + 2 5-Deoxyadenosine + 2 L-methionine + Protoporphyrinogen IX  (cytoplasm)
   Genes: HMPREF1405_RS09865
   MetaNetX MNXR1273

6. protoporphyrinogen oxidase (anaerobic), EC 1.3.3.4
   3 Fumarate + Protoporphyrinogen IX → Protoporphyrin + 3 Succinate  (cytoplasm)
   MetaNetX MNXR69778

7. alpha-ribazole 5-phosphate phosphatase, EC 3.1.3.-
   N1-(5-Phospho-alpha-D-ribosyl)-5,6-dimethylbenzimidazole + H2O → phosphate + N1-(alpha-D-ribosyl)-5,6-dimethylbenzimidazole  (cytoplasm)
   MetaNetX MNXR4671

8. uroporphyrinogen methyltransferase, EC 2.1.1.107
   2 S-Adenosyl-L-methionine + Uroporphyrinogen III → 2 S-Adenosyl-L-homocysteine + dihydrosirohydrochlorin + H+  (cytoplasm)
   MetaNetX MNXR5286

9. sirohydrochlorin dehydrogenase (NAD), EC 1.3.1.76, 2.1.1.107
   dihydrosirohydrochlorin + NAD+ → H+ + NADH + sirohydrochlorin  (cytoplasm)
   MetaNetX MNXR69898

10. sirohydrochlorin ferrochelatase, EC 2.1.1.107, 1.3.1.76, 4.99.1.4
   Fe2+ + sirohydrochlorin → 3 H+ + Siroheme  (cytoplasm)
   MetaNetX MNXR69900